D-Glutamine and D-glutamate metabolism in Brevibacterium senegalense
Subsystem of 1033736.3 (emmamglass/ProbioticsAndWomensHealth), a genome-scale metabolic model of Brevibacterium senegalense. It holds 4 reactions and 6 genes.
The model file names no subsystems; reactions are grouped by the subsystem or pathway that their identifiers have in BiGG, VMH, KEGG or MetaCyc, so a group may be only a fragment of its pathway.
Gene identifiers with a prefix, such as bri:FDF13_02835, appear to be sequence matches in KEGG and can belong to other species.

- L-Glutamate <=> D-Glutamate in the cytosol. Glutamate Racemase (EC 5.1.1.3), encoded by bri:FDF13_02835.
- UDP-N-acetylmuramoyl-L-alanine + ATP + D-Glutamate => UDP-N-acetylmuramoyl-L-alanyl-D-glutamate + ADP + Phosphate + H+ in the cytosol. UDP-N-acetylmuramoyl-L-alanine:D-glutamate ligase(ADP-forming) (EC 6.3.2.9), encoded by bly:A2T55_10645.
- D-Glutamine + H2O => NH3 + D-Glutamate in the cytosol. D-Glutamine amidohydrolase (EC 3.5.1.2, 3.5.1.35, 3.5.1.38), encoded by mcg:GL4_1600 or bri:FDF13_00640.
- UDP-MurNAc + ATP + L-Alanine => UDP-N-acetylmuramoyl-L-alanine + ADP + Phosphate + H+ in the cytosol. UDP-N-acetylmuramate:L-alanine ligase (ADP-forming) (EC 6.3.2.8), encoded by bri:FDF13_12620 or ndk:I601_2734.